Amino sugar and nucleotide sugar metabolism in Sinorhizobium fredii NGR234
Subsystem of KBase model GCF_000018545.1, a genome-scale metabolic model of Sinorhizobium fredii NGR234. It holds 13 reactions and 29 genes.
The model file names no subsystems; reactions are grouped by the subsystem or pathway that their identifiers have in BiGG, VMH, KEGG or MetaCyc, so a group may be only a fragment of its pathway.

1. CDPglucose 4,6-hydro-lyase, EC 4.2.1.45
   CDP-glucose -> H2O + CDP-4-dehydro-6-deoxy-D-glucose  (cytosol)
   Genes: NGR_c24350
   KEGG R02426

2. N-Acetyl-D-glucosamine-6-phosphate amidohydrolase, EC 3.5.1.25
   H2O + N-Acetyl-D-glucosamine 6-phosphate <-> Acetate + D-Glucosamine phosphate  (cytosol)
   Genes: NGR_c35340
   KEGG R02059

3. D-glucosamine-6-phosphate aminohydrolase (ketol isomerizing), EC 3.5.99.6
   H2O + D-Glucosamine phosphate -> NH3 + D-fructose-6-phosphate  (cytosol)
   Genes: NGR_b11820 and NGR_b01210 and NGR_c35330
   KEGG R00765

4. D-Glucosamine 1-phosphate 1,6-phosphomutase, EC 5.4.2.10
   D-Glucosamine1-phosphate <-> D-Glucosamine phosphate  (cytosol)
   Genes: NGR_b13930 and NGR_c27750
   KEGG R02060

5. phosphoenolpyruvate:N-acetyl-D-mannosamine C-(1-carboxyvinyl)transferase (phosphate-hydrolysing, 2-carboxy-2-oxoethyl-forming), EC 2.5.1.56, 4.1.3.19
   H2O + Phosphoenolpyruvate + N-Acetyl-D-mannosamine -> Phosphate + Neu5Ac  (cytosol)
   Genes: NGR_b09490
   KEGG R01804

6. CTP:N-acetylneuraminate cytidylyltransferase, EC 2.7.7.43
   CTP + Neu5Ac -> PPi + H+ + CMP-N-acetylneuraminate  (cytosol)
   Genes: NGR_b09470
   KEGG R01117

7. UDP-6-sulfo-6-deoxyglucose sulfohydrolase, EC 3.13.1.1
   UDP-glucose + Sulfite <-> H2O + UDP-6-sulfoquinovose  (cytosol)
   Genes: NGR_c27870
   KEGG R05775

8. UDP-N-acetylmuramate:NADP+ oxidoreductase, EC 1.1.1.158, 1.3.1.98
   NADP + UDP-MurNAc <-> NADPH + H+ + UDP-N-acetylglucosamine enolpyruvate  (cytosol)
   Genes: NGR_c21050
   KEGG R03192

9. Phosphoenolpyruvate:UDP-N-acetyl-D-glucosamine 1-carboxyvinyl-transferase, EC 2.5.1.7
   UDP-N-acetylglucosamine + Phosphoenolpyruvate <-> Phosphate + UDP-N-acetylglucosamine enolpyruvate  (cytosol)
   Genes: NGR_c02220
   KEGG R00660

10. chitobiose N-acetylglucosaminohydrolase, EC 3.2.1.52
   H2O + Chitobiose -> 2 N-Acetyl-D-glucosamine  (cytosol)
   Genes: NGR_b13220 and NGR_b16000
   KEGG R00022

11. Acetyl-CoA:D-glucosamine-1-phosphate N-acetyltransferase, EC 2.3.1.157
   Acetyl-CoA + D-Glucosamine1-phosphate -> CoA + H+ + N-Acetyl-D-glucosamine1-phosphate  (cytosol)
   Genes: NGR_c14640
   KEGG R05332

12. UTP:N-acetyl-alpha-D-glucosamine-1-phosphate uridylyltransferase, EC 2.7.7.23
   UTP + N-Acetyl-D-glucosamine1-phosphate <-> PPi + UDP-N-acetylglucosamine  (cytosol)
   Genes: NGR_c14640
   KEGG R00416

13. UDP-N-acetyl-D-glucosamine 4-epimerase, EC 5.1.3.2, 5.1.3.7
   UDP-N-acetylglucosamine <-> UDP-N-acetyl-D-galactosamine  (cytosol)
   Genes: NGR_b13380 and NGR_b18230 and NGR_b03070 and NGR_b11930 and NGR_b00070 and NGR_b22180 and NGR_a02300 and NGR_a02350 and NGR_c11740 and NGR_c01880 and NGR_b15670 and NGR_c27890 and NGR_b17860 and NGR_c06180
   KEGG R00418